De Novo Triacylglycerol Biosynthesis TG(16:0/20:5(5Z,8Z,11Z,14Z,17Z)/22:4(7Z,10Z,13Z,16Z)) (SMP0074171, PW075187)

Organism: Bos taurus
Category: Metabolic
Propagated by homology from PW019062

Reactions
1. NADH + Dihydroxyacetone phosphate + Hydrogen Ion => NAD + Glycerol 3-phosphate; catalysed by Glycerol-3-phosphate dehydrogenase [NAD(+)], cytoplasmic (GPD1)
2. Palmityl-CoA + Glycerol 3-phosphate => Coenzyme A + LPA(16:0/0:0); catalysed by Dihydroxyacetone phosphate acyltransferase (GNPAT)
3. Transport: LPA(16:0/0:0) [Mitochondrial Outer Membrane] => LPA(16:0/0:0) [Endoplasmic Reticulum Membrane]
4. Eicosapentaenoyl-CoA + LPA(16:0/0:0) => Coenzyme A + PA(16:0/20:5(5Z,8Z,11Z,14Z,17Z)); catalysed by 1-acyl-sn-glycerol-3-phosphate acyltransferase alpha (AGPAT1)
5. Water + PA(16:0/20:5(5Z,8Z,11Z,14Z,17Z)) => DG(16:0/20:5(5Z,8Z,11Z,14Z,17Z)/0:0) + Phosphate; catalysed by Lipin 1 (LPIN1)
6. DG(16:0/20:5(5Z,8Z,11Z,14Z,17Z)/0:0) + Adrenoyl-CoA => Coenzyme A + TG(16:0/20:5(5Z,8Z,11Z,14Z,17Z)/22:4(7Z,10Z,13Z,16Z)); catalysed by Diacylglycerol O-acyltransferase 1 (DGAT1)

Linked pathways
Glycolysis via Dihydroxyacetone phosphate

Proteins
Glycerol-3-phosphate dehydrogenase [NAD(+)], cytoplasmic (GPD1, Q5EA88); Dihydroxyacetone phosphate acyltransferase (GNPAT, A4IF87); Lipin 1 (LPIN1, E1BPE8); Diacylglycerol O-acyltransferase 1 (DGAT1, Q8MK44); 1-acyl-sn-glycerol-3-phosphate acyltransferase alpha (AGPAT1, Q95JH2)

Metabolites
Adrenoyl-CoA; Coenzyme A; DG(16:0/20:5(5Z,8Z,11Z,14Z,17Z)/0:0); Dihydroxyacetone phosphate; Eicosapentaenoyl-CoA; Glycerol 3-phosphate; Hydrogen Ion; LPA(16:0/0:0); NAD; NADH; PA(16:0/20:5(5Z,8Z,11Z,14Z,17Z)); Palmityl-CoA; Phosphate; TG(16:0/20:5(5Z,8Z,11Z,14Z,17Z)/22:4(7Z,10Z,13Z,16Z)); Water

Summary
A triglyceride (TG, triacylglycerol, TAG, or triacylglyceride) is an ester derived from glycerol and three fatty acids. Triglycerides are the main constituents of body fat in humans and other animals, as well as vegetable fat. They are also present in the blood to enable the bidirectional transference of adipose fat and blood glucose from the liver, and are a major component of human skin oils (Wikipedia). De novo biosynthesis of triglycerides is also known as the phosphatidic acid pathway, and it is mainly associated with the liver and adipose tissue. All membrane-localized enzymes are coloured dark green in the image. First, dihydroxyacetone phosphate (or glycerone phosphate) from glycolysis is used by the cytosolic enzyme glycerol-3-phosphate dehydrogenase [NAD(+)] to synthesize sn-glycerol 3-phosphate. Second, the mitochondrial outer membrane enzyme glycerol-3-phosphate acyltransferase esterifies an acyl-group to the sn-1 position of sn-glycerol 3-phosphate to form 1-acyl-sn-glycerol 3-phosphate (lysophosphatidic acid or LPA). The next three steps are localized to the endoplasmic reticulum membrane. The enzyme 1-acyl-sn-glycerol-3-phosphate acyltransferase converts LPA into phosphatidic acid (1,2-diacyl-sn-glycerol 3-phosphate) by esterifying an acyl-group to the sn-2 position of the glycerol backbone. Next, magnesium-dependent phosphatidate phosphatase catalyzes the conversion of phosphatidic acid into diacylglycerol. Last, the enzyme diacylglycerol O-acyltransferase synthesizes triacylglycerol from diacylglycerol and a fatty acyl-CoA.

References
PMID 8944226